SRR9220552.asm1 (Gibbons-Lab/2021_microbiome_course_data): Vitamins and Cofactor Biosynthesis
Organism: an organism or community that the file does not name
6 reactions and 2 genes.
The model file names no subsystems; reactions are grouped by the subsystem or pathway that their identifiers have in BiGG, VMH, KEGG or MetaCyc, so a group may be only a fragment of its pathway.

reaction | equation | compartment | EC | gene rule | PMID
Hydroxymethylpyrimidine kinase (CTP) | 4-Amino-5-hydroxymethyl-2-methylpyrimidine + CTP → 4-Amino-2-methyl-5-phosphomethylpyrimidine + CDP + H+ | cytosol | - | k141_33_1216 | -
Hydroxymethylpyrimidine kinase (UTP) | 4-Amino-5-hydroxymethyl-2-methylpyrimidine + UTP → 4-Amino-2-methyl-5-phosphomethylpyrimidine + H+ + UDP | cytosol | - | k141_33_1216 | -
Hydroxymethylpyrimidine kinase (GTP) | 4-Amino-5-hydroxymethyl-2-methylpyrimidine + GTP → 4-Amino-2-methyl-5-phosphomethylpyrimidine + GDP + H+ | cytosol | - | k141_33_1216 | -
Phosphopantothenate-cysteine ligase | D-4'-Phosphopantothenate + CTP + L-Cysteine → N-((R)-4-Phosphopantothenoyl)-L-cysteine + CDP + H+ + Phosphate | cytosol | 6.3.2.5 | k141_33_431 | -
5-hydroxybenzimidazole synthase | 5-amino-1-(5-phospho-D-ribosyl)imidazole → 5-hydroxybenzimidazole + Formate + Ammonium + Phosphate | cytosol | - | - | -
5-hydroxybenzimidazole methyltransferase | 5-hydroxybenzimidazole + 2 S-Adenosyl-L-methionine + NADPH → 2 S-Adenosyl-L-homocysteine + 5,6-Dimethylbenzimidazole + H2O + H+ + NADP+ | cytosol | - | - | -

Genes: k141_33_1216, k141_33_431